Pyrimidine catabolism in Streptococcus mutans A9
Subsystem of AGORA2 Streptococcus mutans A9, a genome-scale metabolic model of Streptococcus mutans A9, version 2.01. It holds 14 reactions and 14 genes.

- dCMP + H2O + H+ => dUMP + Ammonium in the cytosol. dCMP deaminase irreversible, encoded by SMU54_RS03170.
- dUMP + H2O => Deoxyuridine + phosphate in the cytosol. 5-Nucleotidase (dUMP) (EC 3.1.3.5, 3.1.3.89), encoded by SMU54_RS01670.
- dCTP + 2 H2O => dUMP + Ammonium + Diphosphate in the cytosol. dCTP aminohydrolase (dUMP-forming), encoded by SMU54_RS05700 or WP_002264513.1.
- dUTP + H2O => dUMP + H+ + Diphosphate in the cytosol. DUTP Diphosphatase (EC 3.6.1.-, 3.6.1.23, 3.6.1.9), encoded by (SMU54_RS02285 or I6L88_RS07410) or (SMU54_RS03595 or WP_002280732.1).
- H2O + UMP => phosphate + Uridine in the cytosol. 5-Nucleotidase (UMP) (EC 3.1.3.5), encoded by SMU54_RS01670.
- phosphate + Uridine <=> alpha-D-Ribose 1-phosphate + uracil in the cytosol. Pyrimidine-Nucleoside Phosphorylase (Uracil) (EC 2.4.2.2, 2.4.2.3), encoded by (WP_002280629.1 or SMU54_RS05710) or SMU54_RS04500.
- cytosine + alpha-D-Ribose 1-phosphate <=> Cytidine + phosphate in the cytosol. pyrimidine nucleoside phosphorylase cytosine (EC 2.4.2.2), encoded by WP_002280629.1 or SMU54_RS05710.
- Cytidine + H2O + H+ => Ammonium + Uridine in the cytosol. Cytidine Deaminase (EC 3.5.4.5), encoded by (WP_002264513.1 or SMU54_RS05700) or SMU54_RS04675.
- dCMP + H2O => Deoxycytidine + phosphate in the cytosol. 5-Nucleotidase (dCMP) (EC 3.1.3.5, 3.1.3.89), encoded by SMU54_RS01670.
- Deoxycytidine + H2O + H+ => Deoxyuridine + Ammonium in the cytosol. Deoxycytidine Deaminase (EC 3.5.4.5), encoded by (SMU54_RS05700 or WP_002264513.1) or SMU54_RS04675.
- CMP + H2O => Cytidine + phosphate in the cytosol. 5-Nucleotidase (CMP) (EC 3.1.3.5, 3.1.3.91), encoded by SMU54_RS01670.
- dTMP + H2O => phosphate + Thymidine in the cytosol. 5-Nucleotidase (dTMP) (EC 3.1.3.35, 3.1.3.5, 3.1.3.89), encoded by SMU54_RS01670.
- 5,6-dihydrouracil + NAD+ => H+ + NADH + uracil in the cytosol. 5, 6-Dihydrouracil:NAD+ Oxidoreductase (EC 1.3.1.1), encoded by SMU54_RS02700 or I6L88_RS05315.
- H+ + NADH + Thymine => 5,6-dihydrothymine + NAD+ in the cytosol. 5, 6-Dihydrothymine:NAD+ Oxidoreductase (EC 1.3.1.1), encoded by I6L88_RS05315 or SMU54_RS02700.